KBase model GCF_000012545.1: Fatty acid elongation
Organism: Methanosphaera stadtmanae DSM 3091
12 reactions and 2 genes.
The model file names no subsystems; reactions are grouped by the subsystem or pathway that their identifiers have in BiGG, VMH, KEGG or MetaCyc, so a group may be only a fragment of its pathway.

- NAD + (S)-3-Hydroxyhexadecanoyl-CoA <=> NADH + H+ + 3-Oxopalmitoyl-CoA in the cytosol. (S)-3-Hydroxyhexadecanoyl-CoA:NAD+ oxidoreductase (EC 1.1.1.211, 1.1.1.35), encoded by MSP_RS03605.
- Acetyl-CoA + Myristoyl-CoA <=> CoA + 3-Oxopalmitoyl-CoA in the cytosol. myristoyl-CoA:acetylCoA C-myristoyltransferase (EC 2.3.1.155, 2.3.1.16), encoded by MSP_RS00575.
- Acetyl-CoA + Hexanoyl-CoA <=> CoA + 3-Oxooctanoyl-CoA in the cytosol. Hexanoyl-CoA:acetyl-CoA C-acyltransferase (EC 2.3.1.16), encoded by MSP_RS00575.
- NAD + (S)-Hydroxyoctanoyl-CoA <=> NADH + H+ + 3-Oxooctanoyl-CoA in the cytosol. (S)-Hydroxyoctanoyl-CoA:NAD+ oxidoreductase (EC 1.1.1.211, 1.1.1.35), encoded by MSP_RS03605.
- NAD + (S)-3-Hydroxytetradecanoyl-CoA <=> NADH + H+ + 3-Oxotetradecanoyl-CoA in the cytosol. (S)-3-Hydroxytetradecanoyl-CoA:NAD+ oxidoreductase (EC 1.1.1.211, 1.1.1.35), encoded by MSP_RS03605.
- Acetyl-CoA + Lauroyl-CoA <=> CoA + 3-Oxotetradecanoyl-CoA in the cytosol. Lauroyl-CoA:acetyl-CoA C-acyltransferase (EC 2.3.1.16), encoded by MSP_RS00575.
- NAD + (S)-Hydroxydecanoyl-CoA <=> NADH + H+ + 3-Oxodecanoyl-CoA in the cytosol. (S)-Hydroxydecanoyl-CoA:NAD+ oxidoreductase (EC 1.1.1.211, 1.1.1.35), encoded by MSP_RS03605.
- Acetyl-CoA + Octanoyl-CoA <=> CoA + 3-Oxodecanoyl-CoA in the cytosol. Octanoyl-CoA:acetyl-CoA C-acyltransferase (EC 2.3.1.16), encoded by MSP_RS00575.
- Acetyl-CoA + Decanoyl-CoA <=> CoA + 3-Oxododecanoyl-CoA in the cytosol. Decanoyl-CoA:acetyl-CoA C-acyltransferase (EC 2.3.1.16), encoded by MSP_RS00575.
- NAD + (S)-3-Hydroxydodecanoyl-CoA <=> NADH + H+ + 3-Oxododecanoyl-CoA in the cytosol. (S)-3-Hydroxydodecanoyl-CoA:NAD+ oxidoreductase (EC 1.1.1.211, 1.1.1.35), encoded by MSP_RS03605.
- NAD + (S)-Hydroxyhexanoyl-CoA <=> NADH + H+ + 3-Oxohexanoyl-CoA in the cytosol. (S)-Hydroxyhexanoyl-CoA:NAD+ oxidoreductase (EC 1.1.1.211, 1.1.1.35), encoded by MSP_RS03605.
- Acetyl-CoA + Butyryl-CoA <=> CoA + 3-Oxohexanoyl-CoA in the cytosol. butanoyl-CoA:acetyl-CoA C-butanoyltransferase (EC 2.3.1.16, 2.3.1.9), encoded by MSP_RS00575.

Genes: MSP_RS03605, MSP_RS00575